Gut microbiome atlas model msp_0821: Tryptophan metabolism
Organism: [Firmicutes] bacterium CAG:313 (metagenomic species pangenome msp_0821)
6 reactions.
The model file names no subsystems; reactions are grouped by the subsystem or pathway that their identifiers have in BiGG, VMH, KEGG or MetaCyc, so a group may be only a fragment of its pathway.

1. L-tryptophan:oxygen 2,3-oxidoreductase (decyclizing), EC 1.13.11.11, 1.13.11.52
   O2 + L-Tryptophan → N-Formylkynurenine  (cytosol)

2. L-Tryptophan:oxygen 2-oxidoreductase(decarboxylating), EC 1.13.12.3
   O2 + L-Tryptophan → H2O + CO2 + Indole-3-acetamide  (cytosol)

3. 5-hydroxy-L-tryptophan:oxygen 2,3-dioxygenase (indole-decyclizing), EC 1.13.11.52
   O2 + 5-Hydroxy-L-tryptophan → 5-Hydroxy-N-formylkynurenine  (cytosol)

4. 5-hydroxytryptamine:oxygen 2,3-dioxygenase (indole-decyclizing), EC 1.13.11.52
   O2 + Serotonin → Formyl-5-hydroxykynurenamine  (cytosol)

5. 3-Indoleacetonitrile aminohydrolase, EC 3.5.5.1
   2 H2O + 3-Indoleacetonitrile ⇌ NH3 + Indoleacetate  (cytosol)

6. melatonin:oxygen 2,3-dioxygenase (indole-decyclizing), EC 1.13.11.52
   O2 + Melatonin → Formyl-N-acetyl-5-methoxykynurenamine  (cytosol)